chlorogenic acid biosynthesis II in Phenylobacterium zucineum
Subsystem of Phenylobacterium-zucineum (paromita98/RECONSTRUCTION-OF-GENOME-SCALE-METABOLIC-MODEL), a genome-scale metabolic model of Phenylobacterium zucineum. It holds 6 reactions and 9 genes.

- ATP + CoA + 4-Coumarate → H+ + AMP + PPi + 4-Coumaroyl-CoA in the cytosol. 4-Coumarate:CoA ligase (AMP-forming) (EC 6.2.1.12), encoded by NC_011144_1_1290457_1292223 or NC_011144_1_2892896_2891127 or NC_011144_1_2937175_2938998 or NC_011144_1_604156_602423.
- ATP + CoA + Caffeate → H+ + AMP + PPi + Caffeoyl-CoA in the cytosol. Caffeate:CoA ligase (AMP-forming) (EC 6.2.1.12), encoded by NC_011144_1_1290457_1292223 or NC_011144_1_2892896_2891127 or NC_011144_1_2937175_2938998 or NC_011144_1_604156_602423.
- ATP + CoA + Ferulate → H+ + AMP + PPi + Feruloyl-CoA in the cytosol. Ferulate:CoA ligase (AMP-forming) (EC 6.2.1.12), encoded by NC_011144_1_1290457_1292223 or NC_011144_1_1326487_1327887 or NC_011144_1_1526219_1527736 or NC_011144_1_2136872_2138410 or NC_011144_1_2881995_2880433 or NC_011144_1_2892896_2891127 or NC_011144_1_2937175_2938998 or NC_011144_1_3738622_3737087 or NC_011144_1_604156_602423.
- ATP + CoA + Sinapate → H+ + AMP + PPi + Sinapoyl-CoA in the cytosol. Sinapate:CoA ligase (AMP-forming) (EC 6.2.1.12), encoded by NC_011144_1_1290457_1292223 or NC_011144_1_2892896_2891127 or NC_011144_1_2937175_2938998 or NC_011144_1_604156_602423.
- ATP + CoA + (E)-Cinnamate → H+ + AMP + PPi + Cinnamoyl-CoA in the cytosol. trans-Cinnamate:CoA ligase (AMP-forming) (EC 6.2.1.12), encoded by NC_011144_1_1290457_1292223 or NC_011144_1_2892896_2891127 or NC_011144_1_2937175_2938998 or NC_011144_1_604156_602423.
- ATP + CoA + 5-Hydroxyferulate → AMP + PPi + 5-Hydroxyferuloyl-CoA in the cytosol. 4-coumarate:CoA ligase (AMP-forming) (EC 6.2.1.12), encoded by NC_011144_1_1290457_1292223 or NC_011144_1_2892896_2891127 or NC_011144_1_2937175_2938998 or NC_011144_1_604156_602423.

Genes: NC_011144_1_1290457_1292223, NC_011144_1_2892896_2891127, NC_011144_1_2937175_2938998, NC_011144_1_604156_602423, NC_011144_1_1326487_1327887, NC_011144_1_1526219_1527736, NC_011144_1_2136872_2138410, NC_011144_1_2881995_2880433, NC_011144_1_3738622_3737087